One subsystem of E. coli iJR904 (bioasp/meneco-pp), a genome-scale metabolic model of an organism or community that the file does not name: 39 reactions.
The model file names no subsystems; reactions are grouped by the subsystem or pathway that their identifiers have in BiGG, VMH, KEGG or MetaCyc, so a group may be only a fragment of its pathway.

1. ATP synthase (four protons for one ATP) (periplasm), EC 3.6.3.14
   ADP C10H12N5O10P2 [cytosol] + Phosphate [cytosol] + 4 H+ [periplasm] <=> ATP C10H12N5O13P3 [cytosol] + 3 H+ [cytosol] + H2O [cytosol]

2. Gamma-butyrobetainyl-CoA: carnitine CoA transferase, EC 2.8.3.21
   Gamma-butyrobetainyl-CoA + L-Carnitine <=> Gamma-butyrobetaine + L-Carnitinyl-CoA  (cytosol)

3. Carnitine-CoA racemase, EC 5.1.1
   L-Carnitinyl-CoA <=> D-carnitinyl-CoA  (cytosol)

4. Carnitine-CoA Ligase
   ATP C10H12N5O13P3 + Coenzyme A + L-Carnitine => ADP C10H12N5O10P2 + L-Carnitinyl-CoA + Phosphate  (cytosol)

5. Crotonobetaine-CoA Ligase
   ATP C10H12N5O13P3 + Coenzyme A + Crotonobetaine => ADP C10H12N5O10P2 + Phosphate + Crotonobetainyl-CoA  (cytosol)

6. Cytochrome oxidase bd (ubiquinol-8: 2 protons) (periplasm)
   2 H+ [cytosol] + 0.5 O2 [cytosol] + Ubiquinol-8 [cytosol] => H2O [cytosol] + 2 H+ [periplasm] + Ubiquinone-8 [cytosol]

7. Cytochrome oxidase bo3 (ubiquinol-8: 4 protons) (periplasm)
   4 H+ [cytosol] + 0.5 O2 [cytosol] + Ubiquinol-8 [cytosol] => H2O [cytosol] + 4 H+ [periplasm] + Ubiquinone-8 [cytosol]

8. Formate dehydrogenase (quinone-8) (periplasm)
   2 H+ [cytosol] + Ubiquinone-8 [cytosol] + Formate [periplasm] => CO2 [periplasm] + H+ [periplasm] + Ubiquinol-8 [cytosol]

9. Glycerol-3-phosphate dehydrogenase (ubiquinone-8)
   Glycerol 3-phosphate + Ubiquinone-8 => Dihydroxyacetone phosphate + Ubiquinol-8  (cytosol)

10. Glucose dehydrogenase (ubiquinone-8 as acceptor) (periplasm)
   Ubiquinone-8 [cytosol] + glc-D [periplasm] + H2O [periplasm] => D-Gluconate [periplasm] + H+ [periplasm] + Ubiquinol-8 [cytosol]

11. Hydrogenase (ubiquinone-8: 2 protons) (periplasm)
   2 H+ [cytosol] + Hydrogen [cytosol] + Ubiquinone-8 [cytosol] => 2 H+ [periplasm] + Ubiquinol-8 [cytosol]

12. D-lactate dehydrogenase
   lac-D + Ubiquinone-8 => Pyruvate + Ubiquinol-8  (cytosol)

13. Pyruvate oxidase
   H2O + Pyruvate + Ubiquinone-8 => CO2 + Acetate + Ubiquinol-8  (cytosol)

14. NADH dehydrogenase (ubiquinone-8 & 3 protons) (periplasm), EC 1.6.5.3
   4 H+ [cytosol] + Nicotinamide adenine dinucleotide - reduced [cytosol] + Ubiquinone-8 [cytosol] => Nicotinamide adenine dinucleotide [cytosol] + 3 H+ [periplasm] + Ubiquinol-8 [cytosol]

15. NADPH Quinone Reductase (Ubiquinone-8)
   H+ + Nicotinamide adenine dinucleotide phosphate - reduced + Ubiquinone-8 => Nicotinamide adenine dinucleotide phosphate + Ubiquinol-8  (cytosol)

16. Nitrate reductase (Ubiquinol-8) (periplasm)
   2 H+ [cytosol] + Nitrate [cytosol] + Ubiquinol-8 [cytosol] => Nitrite [cytosol] + H2O [cytosol] + 2 H+ [periplasm] + Ubiquinone-8 [cytosol]

17. Nitrite Reductase (NADH), EC 1.7.1.15, 1.7.1.4
   5 H+ + 3 Nicotinamide adenine dinucleotide - reduced + Nitrite => 2 H2O + Ammonium + 3 Nicotinamide adenine dinucleotide  (cytosol)

18. Quinol monooxygenase (Ubiquinol-8)
   2 O2 + Ubiquinol-8 => 2 H+ + 2 Superoxide anion + Ubiquinone-8  (cytosol)

19. Succinate dehydrogenase (irreversible)
   Ubiquinone-8 + Succinate => Fumarate + Ubiquinol-8  (cytosol)

20. Thioredoxin reductase (NADPH), EC 1.6.4.5, 1.8.1.9
   H+ + Nicotinamide adenine dinucleotide phosphate - reduced + Oxidized thioredoxin => Nicotinamide adenine dinucleotide phosphate + Reduced thioredoxin  (cytosol)

21. Dimethyl sulfoxide reductase (Menaquinol 8)
   Dimethyl sulfoxide + Menaquinol 8 => Dimethyl sulfide + Menaquinone 8 + H2O  (cytosol)

22. Formate Dehydrogenase (menaquinone-8) (periplasm)
   2 H+ [cytosol] + Menaquinone 8 [cytosol] + Formate [periplasm] => Menaquinol 8 [cytosol] + CO2 [periplasm] + H+ [periplasm]

23. Dimethyl sulfoxide reductase (Menaquinol 8) (periplasm)
   Menaquinol 8 [cytosol] + Dimethyl sulfoxide [periplasm] => Dimethyl sulfide [periplasm] + Menaquinone 8 [cytosol] + H2O [periplasm]

24. Glycerol-3-phosphate dehydrogenase (menaquinone-8)
   Glycerol 3-phosphate + Menaquinone 8 => Menaquinol 8 + Dihydroxyacetone phosphate  (cytosol)

25. Nitrate reductase (Menaquinol-8) (periplasm)
   2 H+ [cytosol] + Menaquinol 8 [cytosol] + Nitrate [cytosol] => Nitrite [cytosol] + Menaquinone 8 [cytosol] + H2O [cytosol] + 2 H+ [periplasm]

26. Hydrogenase (menaquinone8: 2 protons) (periplasm)
   2 H+ [cytosol] + Hydrogen [cytosol] + Menaquinone 8 [cytosol] => Menaquinol 8 [cytosol] + 2 H+ [periplasm]

27. Quinol monooxygenase (menaquinol 8)
   Menaquinol 8 + 2 O2 => 2 H+ + Menaquinone 8 + 2 Superoxide anion  (cytosol)

28. NADH dehydrogenase (menaquinone-8 & 0 protons)
   H+ + Menaquinone 8 + Nicotinamide adenine dinucleotide - reduced => Menaquinol 8 + Nicotinamide adenine dinucleotide  (cytosol)

29. Trimethylamine N-oxide reductase (menaquinol 8)
   H+ + Menaquinol 8 + Trimethylamine N-oxide => Menaquinone 8 + H2O + Trimethylamine  (cytosol)

30. NADPH Quinone Reductase (Menaquinone-8)
   H+ + Menaquinone 8 + Nicotinamide adenine dinucleotide phosphate - reduced => Nicotinamide adenine dinucleotide phosphate + Menaquinol 8  (cytosol)

31. Trimethylamine N-oxide reductase (menaquinol 8) (periplasm)
   Menaquinol 8 [cytosol] + H+ [periplasm] + Trimethylamine N-oxide [periplasm] => Menaquinone 8 [cytosol] + Trimethylamine [periplasm] + H2O [periplasm]

32. Dimethyl sulfoxide reductase (Demethylmenaquinol 8)
   2-Demethylmenaquinol 8 + Dimethyl sulfoxide => Dimethyl sulfide + H2O + 2-Demethylmenaquinone 8  (cytosol)

33. Hydrogenase (Demethylmenaquinone-8: 2 protons) (periplasm), EC 1.18.99.1
   2-Demethylmenaquinone 8 [cytosol] + 2 H+ [cytosol] + Hydrogen [cytosol] => 2-Demethylmenaquinol 8 [cytosol] + 2 H+ [periplasm]

34. Dimethyl sulfoxide reductase (Demethylmenaquinol 8) (periplasm)
   2-Demethylmenaquinol 8 [cytosol] + Dimethyl sulfoxide [periplasm] => Dimethyl sulfide [periplasm] + 2-Demethylmenaquinone 8 [cytosol] + H2O [periplasm]

35. NADH dehydrogenase (demethylmenaquinone-8 & 3 protons) (periplasm), EC 1.6.5.3
   2-Demethylmenaquinone 8 [cytosol] + 4 H+ [cytosol] + Nicotinamide adenine dinucleotide - reduced [cytosol] => 2-Demethylmenaquinol 8 [cytosol] + Nicotinamide adenine dinucleotide [cytosol] + 3 H+ [periplasm]

36. Trimethylamine N-oxide reductase (demethylmenaquinol 8)
   2-Demethylmenaquinol 8 + H+ + Trimethylamine N-oxide => H2O + Trimethylamine + 2-Demethylmenaquinone 8  (cytosol)

37. NADH dehydrogenase (demethylmenaquinone-8 & 0 protons)
   2-Demethylmenaquinone 8 + H+ + Nicotinamide adenine dinucleotide - reduced => 2-Demethylmenaquinol 8 + Nicotinamide adenine dinucleotide  (cytosol)

38. Trimethylamine N-oxide reductase (demethylmenaquinol 8) (periplasm)
   2-Demethylmenaquinol 8 [cytosol] + H+ [periplasm] + Trimethylamine N-oxide [periplasm] => Trimethylamine [periplasm] + 2-Demethylmenaquinone 8 [cytosol] + H2O [periplasm]

39. NADPH Quinone Reductase (2-Demethylmenaquinone-8)
   2-Demethylmenaquinone 8 + H+ + Nicotinamide adenine dinucleotide phosphate - reduced => 2-Demethylmenaquinol 8 + Nicotinamide adenine dinucleotide phosphate  (cytosol)

Subsystem: Oxidative Phosphorylation